CP060288 (sDiegoMart/coralme): Vitamins and Cofactor Biosynthesis
Organism: an organism or community that the file does not name
3 reactions and 4 genes.
The model file names no subsystems; reactions are grouped by the subsystem or pathway that their identifiers have in BiGG, VMH, KEGG or MetaCyc, so a group may be only a fragment of its pathway.

reaction | equation | compartment | EC | gene rule | PMID
PPNCL: Phosphopantothenate-cysteine ligase | L-Cysteine + CTP + D-4'-Phosphopantothenate -> Phosphate + H+ + N-((R)-4-Phosphopantothenoyl)-L-cysteine + CDP | cytosol | 6.3.2.5, 4.1.1.36 | G_PA14_70240 [H7683_08515] | -
CYRDAR: Cob(II)yrinic acid a,c-diamide reductase | Nicotinamide adenine dinucleotide - reduced + 2 Cob(II)yrinate a,c diamide -> H+ + Nicotinamide adenine dinucleotide + 2 Cob(I)yrinate a,c diamide | cytosol | 1.13.11.79 | G_PA14_47750 [H7683_00275] | -
ADCPS1: Adenosylcobinamide-phosphate synthase | ATP + 1-Aminopropan-2-ol + Adenosylcobyric acid -> ADP + Phosphate + H+ + Adenosyl cobinamide | cytosol | 6.3.1.10 | G_PA14_47720 [H7683_00265] and G_PA14_47730 [H7683_00270] | -

Genes: G_PA14_70240, G_PA14_47750, G_PA14_47720, G_PA14_47730